ATP-driven transport in an organism or community that the file does not name
Subsystem of SRR9220793.asm1 (Gibbons-Lab/2021_microbiome_course_data), a genome-scale metabolic model of an organism or community that the file does not name. It holds 13 reactions and 17 genes.
The model file names no subsystems; reactions are grouped by the subsystem or pathway that their identifiers have in BiGG, VMH, KEGG or MetaCyc, so a group may be only a fragment of its pathway.

1. L-arginine transport via ABC system, EC 3.6.3.21
   L-Arginine [extracellular space] + ATP [cytosol] + H2O [cytosol] -> ADP [cytosol] + L-Arginine [cytosol] + H+ [cytosol] + Phosphate [cytosol]
   Genes: k141_175_14 or k141_175_15 or k141_206_177 or k141_251_60 or (k141_251_60 and k141_251_61) or (k141_175_14 and k141_251_60 and k141_251_62)

2. L-asparagine transport via ABC system
   L-Asparagine [extracellular space] + ATP [cytosol] + H2O [cytosol] -> ADP [cytosol] + L-Asparagine [cytosol] + H+ [cytosol] + Phosphate [cytosol]
   Genes: k141_175_14 or k141_175_15 or k141_206_177 or k141_251_60

3. Glycine transport via ABC system
   ATP [cytosol] + Glycine [extracellular space] + H2O [cytosol] -> ADP [cytosol] + Glycine [cytosol] + H+ [cytosol] + Phosphate [cytosol]
   Genes: k141_175_14 or k141_175_15 or k141_206_177 or k141_251_60

4. L-lysine transport via ABC system, EC 3.6.3.21
   ATP [cytosol] + H2O [cytosol] + L-Lysine [extracellular space] -> ADP [cytosol] + H+ [cytosol] + L-Lysine [cytosol] + Phosphate [cytosol]
   Genes: k141_175_14 or k141_175_15 or k141_206_177 or k141_251_60

5. NAabc
   ATP [cytosol] + H2O [cytosol] + Sodium [extracellular space] -> ADP [cytosol] + H+ [cytosol] + Sodium [cytosol] + Phosphate [cytosol]
   Genes: k141_251_46

6. NO3abc
   ATP [cytosol] + H2O [cytosol] + Nitrate [extracellular space] -> ADP [cytosol] + H+ [cytosol] + Nitrate [cytosol] + Phosphate [cytosol]
   Genes: k141_206_177 or k141_237_21

7. PHEabc
   ATP [cytosol] + H2O [cytosol] + L-Phenylalanine [extracellular space] -> ADP [cytosol] + H+ [cytosol] + L-Phenylalanine [cytosol] + Phosphate [cytosol]
   Genes: k141_175_14 or k141_175_15 or k141_206_177 or k141_251_60

8. PPATabc
   ATP [cytosol] + H2O [cytosol] + Phosphonate [extracellular space] -> ADP [cytosol] + H+ [cytosol] + Phosphate [cytosol] + Phosphonate [cytosol]
   Genes: k141_46_103 or k141_46_104

9. Raffinose transport via ABC system (import)
   ATP [cytosol] + H2O [cytosol] + Raffinose [extracellular space] -> ADP [cytosol] + H+ [cytosol] + Phosphate [cytosol] + Raffinose [cytosol]
   Genes: k141_228_10 and k141_228_8 and k141_228_9

10. L-serine transport via ABC system
   ATP [cytosol] + H2O [cytosol] + L-Serine [extracellular space] -> ADP [cytosol] + H+ [cytosol] + Phosphate [cytosol] + L-Serine [cytosol]
   Genes: k141_175_14 or k141_175_15 or k141_206_177 or k141_251_60

11. L-threonine transport via ABC system
   ATP [cytosol] + H2O [cytosol] + L-Threonine [extracellular space] -> ADP [cytosol] + H+ [cytosol] + Phosphate [cytosol] + L-Threonine [cytosol]
   Genes: k141_175_14 or k141_175_15 or k141_206_177 or k141_251_60 or (k141_185_113 and k141_185_114 and k141_185_115 and k141_185_116)

12. TRPabc
   ATP [cytosol] + H2O [cytosol] + L-Tryptophan [extracellular space] -> ADP [cytosol] + H+ [cytosol] + Phosphate [cytosol] + L-Tryptophan [cytosol]
   Genes: k141_175_14 or k141_175_15 or k141_206_177 or k141_251_60

13. TYRabc
   ATP [cytosol] + H2O [cytosol] + L-Tyrosine [extracellular space] -> ADP [cytosol] + H+ [cytosol] + Phosphate [cytosol] + L-Tyrosine [cytosol]
   Genes: k141_175_14 or k141_175_15 or k141_206_177 or k141_251_60